# Cardiolipin Biosynthesis CL(8:0/18:2(9Z,11Z)/19:0/21:0) (SMP0323642)

Organism: Mus musculus
Category: Metabolite Pathway / Metabolic

## Description
Cardiolipin (CL) is an important component of the inner mitochondrial membrane where it constitutes about 20% of the total lipid composition. It is essential for the optimal function of numerous enzymes that are involved in mitochondrial energy metabolism (Wikipedia). Cardiolipin biosynthesis occurs mainly in the mitochondria, but there also exists an alternative synthesis route for CDP-diacylglycerol that takes place in the endoplasmic reticulum. This second route may supplement this pathway. All membrane-localized enzymes are coloured dark green in the image. First, dihydroxyacetone phosphate (or glycerone phosphate) from glycolysis is used by the cytosolic enzyme glycerol-3-phosphate dehydrogenase [NAD(+)] to synthesize sn-glycerol 3-phosphate. Second, the mitochondrial outer membrane enzyme glycerol-3-phosphate acyltransferase esterifies an acyl-group to the sn-1 position of sn-glycerol 3-phosphate to form 1-acyl-sn-glycerol 3-phosphate (lysophosphatidic acid or LPA). Third, the enzyme 1-acyl-sn-glycerol-3-phosphate acyltransferase converts LPA into phosphatidic acid (PA or 1,2-diacyl-sn-glycerol 3-phosphate) by esterifying an acyl-group to the sn-2 position of the glycerol backbone. PA is then transferred to the inner mitochondrial membrane to continue cardiolipin synthesis. Fourth, magnesium-dependent phosphatidate cytidylyltransferase catalyzes the conversion of PA into CDP-diacylglycerol. Fifth, CDP-diacylglycerol--glycerol-3-phosphate 3-phosphatidyltransferase synthesizes phosphatidylglycerophosphate (PGP). Sixth, phosphatidylglycerophosphatase and protein-tyrosine phosphatase dephosphorylates PGP to form phosphatidylglycerol (PG). Last, cardiolipin synthase catalyzes the synthesis of cardiolipin by transferring a phosphatidyl group from a second CDP-diacylglycerol to PG. It requires a divalent metal cation cofactor.

## References
PMID 3027100, PMID 3755721, PMID 3015943, PMID 1721057, PMID 16682971, PMID 16141072